One subsystem of Gut microbiome atlas model msp_0206, a genome-scale metabolic model of Butyrivibrio crossotus (metagenomic species pangenome msp_0206): 10 reactions.
The model file names no subsystems; reactions are grouped by the subsystem or pathway that their identifiers have in BiGG, VMH, KEGG or MetaCyc, so a group may be only a fragment of its pathway.

1. GTP 7,8-8,9-dihydrolase (pyrophosphate-forming), EC 3.5.4.25
   3 H2O + GTP → PPi + Formate + H+ + 2,5-Diamino-6-(5'-phosphoribosylamino)-4-pyrimidineone  (cytosol)

2. 2,5-Diamino-6-hydroxy-4-(5-phosphoribosylamino)-pyrimidine, EC 3.5.4.26
   H2O + H+ + 2,5-Diamino-6-(5'-phosphoribosylamino)-4-pyrimidineone → NH3 + 5-Amino-6--5-phosphoribosylaminouracil  (cytosol)

3. 5-amino-6-(5-phosphoribitylamino)uracil:NADP+ 1'-oxidoreductase, EC 1.1.1.193
   NADPH + H+ + 5-Amino-6--5-phosphoribosylaminouracil → NADP + 5-Amino-6--5-phosphoribitylaminouracil  (cytosol)

4. pyrimidine phosphatase, EC 3.1.3.-
   H2O + 5-Amino-6--5-phosphoribitylaminouracil → Phosphate + H+ + 4--1-D-Ribitylamino-5-aminouracil  (cytosol)

5. 6,7-Dimethyl-8-(1-D-ribityl)lumazine:6,7-dimethyl-8-(1-D-ribityl), EC 2.5.1.9
   4--1-D-Ribitylamino-5-aminouracil + 3-4-dihydroxy-2-butanone4-phosphate ⇌ 2 H2O + Phosphate + H+ + 6-7-Dimethyl-8--1-D-ribityllumazine  (cytosol)

6. 6,7-Dimethyl-8-(1-D-ribityl)lumazine:6,7-dimethyl-8-(1-D-ribityl), EC 2.5.1.9
   2 6-7-Dimethyl-8--1-D-ribityllumazine → Riboflavin + 4--1-D-Ribitylamino-5-aminouracil  (cytosol)

7. ATP:riboflavin 5'-phosphotransferase, EC 2.7.1.26
   ATP + Riboflavin → ADP + FMN  (cytosol)

8. ATP:FMN adenylyltransferase, EC 2.7.7.2
   ATP + FMN → PPi + FAD  (cytosol)

9. Riboflavin-5-phosphate phosphohydrolase (acid optimum), EC 3.1.3.2
   H2O + FMN → Phosphate + H+ + Riboflavin  (cytosol)

10. 3,4-Dihydroxy-2-butanone 4-phosphate synthase, EC 4.1.99.12
   D-Ribulose5-phosphate → Formate + H+ + 3-4-dihydroxy-2-butanone4-phosphate  (cytosol)

Subsystem: Riboflavin metabolism